One subsystem of Helicobacter pylori 26695 SEED model (ModelSEED/ProjectNotebooks), a genome-scale metabolic model of Helicobacter pylori 26695: 3 reactions and 3 genes.

reaction | equation | compartment | EC | gene rule | PMID
Acetyl-CoA:D-glucosamine-1-phosphate N-acetyltransferase | Acetyl-CoA + D-Glucosamine1-phosphate => CoA + H+ + N-Acetyl-D-glucosamine1-phosphate | cytosol | 2.3.1.157 | peg.675 | -
UTP:N-acetyl-alpha-D-glucosamine-1-phosphate uridylyltransferase | UTP + N-Acetyl-D-glucosamine1-phosphate <=> PPi + UDP-N-acetylglucosamine | cytosol | 2.7.7.23 | peg.675 | -
D-Glucosamine 1-phosphate 1,6-phosphomutase | D-Glucosamine1-phosphate <=> D-Glucosamine phosphate | cytosol | 5.4.2.10 | (peg.1263) or (peg.73) | -

Genes: peg.675, peg.1263, peg.73

Subsystem: Sialic Acid Metabolism